One subsystem of SRR9222073.asm1 (Gibbons-Lab/2021_microbiome_course_data), a genome-scale metabolic model of an organism or community that the file does not name: 13 reactions and 12 genes.
The model file names no subsystems; reactions are grouped by the subsystem or pathway that their identifiers have in BiGG, VMH, KEGG or MetaCyc, so a group may be only a fragment of its pathway.

1. Alkaline phosphatase  Dihydroneopterin, EC 3.1.3.1
   2-Amino-4-hydroxy-6-(erythro-1,2,3-trihydroxypropyl)dihydropteridine triphosphate + 3 H2O → Dihydroneopterin + 2 H+ + 3 Phosphate  (cytosol)
   Genes: k79_107_72 or k79_60_58

2. Folate reductase, EC 1.5.1.3
   Folate + NADPH + H+ → 7,8-Dihydrofolate + NADP+  (cytosol)
   Genes: k79_112_53

3. Formate-tetrahydrofolate ligase, EC 6.3.4.3
   ATP + Formate + 5,6,7,8-Tetrahydrofolate → 10-Formyltetrahydrofolate + ADP + Phosphate  (cytosol)
   Genes: k79_38_14 or k79_85_12

4. Methenyltetrahydrofolate cyclohydrolase, EC 1.5.1.15, 3.5.4.9
   H2O + 5,10-Methenyltetrahydrofolate ⇌ 10-Formyltetrahydrofolate + H+  (cytosol)
   Genes: k79_38_14 or k79_85_12

5. Glycolaldehyde dehydrogenase, EC 1.2.1.21
   Glycolaldehyde + H2O + NAD+ → Glycolate + 2 H+ + NADH  (cytosol)
   Genes: k79_107_63

6. Glycine Cleavage System, EC 1.4.4.2, 1.8.1.4, 2.1.2.10
   Glycine + NAD+ + 5,6,7,8-Tetrahydrofolate → CO2 + 5,10-Methylenetetrahydrofolate + NADH + Ammonium  (cytosol)
   Genes: k79_124_173

7. Methylenetetrahydrofolate dehydrogenase (NADP), EC 1.5.1.5
   5,10-Methylenetetrahydrofolate + NADP+ ⇌ 5,10-Methenyltetrahydrofolate + NADPH  (cytosol)
   Genes: k79_38_14 or k79_85_12

8. Methenyltetrahydrofolate cyclohydrolase, EC 1.5.1.15, 3.5.4.9
   H2O + 5,10-Methenyltetrahydrofolate → 10-Formyltetrahydrofolate + H+  (cytosol)
   Genes: k79_38_14

9. Tetrahydrofolate aminomethyltransferase, EC 2.1.2.10
   H2O + 5,10-Methenyltetrahydrofolate → 5-Formyltetrahydrofolate + H+  (cytosol)
   Genes: k79_38_13

10. 5 formethyltetrahydrofolate cyclo ligase, EC 6.3.3.2
   5-Formyltetrahydrofolate + ATP → ADP + 5,10-Methenyltetrahydrofolate + Phosphate  (cytosol)
   Genes: k79_23_91

11. Methylenetetrahydrofolate dehydrogenase  NAD, EC 1.5.1.15
   5,10-Methylenetetrahydrofolate + NAD+ → 5,10-Methenyltetrahydrofolate + NADH  (cytosol)
   Genes: k79_38_14

12. 2-amino-4-hydroxy-6-hydroxymethyldihydropteridine diphosphokinase
   2 Amino 4 hydroxy 6 hydroxymethyl 7 8 dihydropteridine + ATP → 2 Amino 4 hydroxy 6 hydroxymethyl 7 8 dihydropteridine diphosphate + AMP + H+  (cytosol)
   Genes: k79_30_26 or k79_30_28 or k79_87_93

13. Dihydropteroate synthase, EC 2.5.1.15
   2 Amino 4 hydroxy 6 hydroxymethyl 7 8 dihydropteridine diphosphate + 4-Aminobenzoate → Dihydropteroate + Diphosphate  (cytosol)
   Genes: k79_30_26

Genes: k79_107_72, k79_60_58, k79_30_26, k79_112_53, k79_23_91, k79_38_14, k79_85_12, k79_107_63, k79_124_173, k79_30_28, k79_87_93, k79_38_13

Subsystem: Folate Metabolism